Hyphomicrobium-nitrativorans (paromita98/RECONSTRUCTION-OF-GENOME-SCALE-METABOLIC-MODEL): pyridoxal 5'-phosphate salvage II (plants)
Organism: Hyphomicrobium nitrativorans
9 reactions and 1 gene.

- NADP + Pyridoxol <-> H+ + NADPH + Pyridoxal in the cytosol. Pyridoxine:NADP+ 4-oxidoreductase (EC 1.1.1.65), no gene assigned.
- ATP + Pyridoxal -> H+ + ADP + Pyridoxal phosphate in the cytosol. ATP:pyridoxal 5'-phosphotransferase (EC 2.7.1.35), no gene assigned.
- NAD + Pyridoxine phosphate <-> H+ + NADH + Pyridoxal phosphate in the cytosol. pyridoxine 5'-phosphate oxidase (anaerboic (EC 1.4.3.5), encoded by NC_022997_1_1719892_1720494.
- H2O + O2 + PM -> H2O2 + NH3 + Pyridoxal in the cytosol. Pyridoxamine:oxygen oxidoreductase (deaminating) (EC 1.4.3.5), encoded by NC_022997_1_1719892_1720494.
- O2 + Pyridoxol -> H2O2 + Pyridoxal in the cytosol. Pyridoxine:oxygen oxidoreductase (deaminating) (EC 1.4.3.5), encoded by NC_022997_1_1719892_1720494.
- ATP + Pyridoxol -> H+ + ADP + Pyridoxine phosphate in the cytosol. ATP:pyridoxine 5'-phosphotransferase (EC 2.7.1.35), no gene assigned.
- O2 + Pyridoxine phosphate -> H2O2 + Pyridoxal phosphate in the cytosol. Pyridoxine 5-phosphate:oxygen oxidoreductase (deaminating) (EC 1.4.3.5), encoded by NC_022997_1_1719892_1720494.
- ATP + PM -> H+ + ADP + Pyridoxamine phosphate in the cytosol. ATP:pyridoxal 5'-phosphotransferase (EC 2.7.1.35), no gene assigned.
- H2O + O2 + Pyridoxamine phosphate -> H2O2 + NH3 + Pyridoxal phosphate in the cytosol. Pyridoxamine-5'-phosphate:oxygen oxidoreductase (deaminating) (EC 1.4.3.5), encoded by NC_022997_1_1719892_1720494.